One subsystem of Path2Models BMID000000142412, a genome-scale metabolic model of Singulisphaera acidiphila (strain ATCC BAA-1392 / DSM 18658 / VKM B-2454 / MOB10): 28 reactions and 43 genes.
The model assigns no subsystems; reactions are grouped by the KEGG pathway of their KEGG reaction, so a group may be only a fragment of its pathway. Arrows are two-way because the pipeline did not curate directions.

1. Succinate:CoA ligase (ADP-forming), EC 6.2.1.4, 6.2.1.5
   ADP + phosphate + succinyl-CoA(5-) <-> CoA + succinate(2-) + ATP  (intracellular)
   Genes: Sinac_3040 or Sinac_3041

2. Succinate:(acceptor) oxidoreductase, EC 1.3.5.1, 1.3.99.1
   H(+) + succinate(2-) + FAD <-> H(+) + FADH2 + fumarate(2-)  (intracellular)
   Genes: Sinac_6652 or Sinac_6653 or Sinac_6654

3. (S)-malate hydro-lyase (fumarate-forming), EC 4.2.1.2
   H2O + fumarate(2-) <-> (S)-malate  (intracellular)
   Genes: Sinac_1441 or Sinac_3346

4. (S)-malate:NAD+ oxidoreductase, EC 1.1.1.299, 1.1.1.37, 1.1.1.38
   H(+) + NADH(2-) + oxaloacetate <-> NAD(+) + (S)-malate  (intracellular)
   Genes: Sinac_1100

5. succinyl-CoA:malate CoA-transferase, EC 2.8.3.-
   succinyl-CoA(5-) + (S)-malate <-> (S)-malyl-CoA + succinate(2-)  (intracellular)
   Genes: Sinac_3040 or Sinac_3041

6. (S)-3-Hydroxybutanoyl-CoA:NAD+ oxidoreductase, EC 1.1.1.157, 1.1.1.211, 1.1.1.35
   H(+) + NADH(2-) + acetoacetyl-CoA(4-) <-> (S)-3-hydroxybutanoyl-CoA(4-) + NAD(+)  (intracellular)
   Genes: Sinac_3405

7. (S)-3-Hydroxybutanoyl-CoA hydro-lyase, EC 4.2.1.-, 4.2.1.116, 4.2.1.17, 4.2.1.55
   H2O + crotonoyl-CoA(4-) <-> (S)-3-hydroxybutanoyl-CoA(4-)  (intracellular)
   Genes: Sinac_3405

8. 5-methyltetrahydrofolate:NAD+ oxidoreductase, EC 1.5.1.20
   H(+) + NADH(2-) + (6R)-5,10-methylenetetrahydrofolate <-> 5-methyltetrahydrofolate(2-) + NAD(+)  (intracellular)
   Genes: Sinac_2999

9. isocitrate hydro-lyase (cis-aconitate-forming), EC 4.2.1.3
   H2O + cis-aconitate(3-) <-> isocitrate(3-)  (intracellular)
   Genes: Sinac_6551

10. Isocitrate:NADP+ oxidoreductase (decarboxylating), EC 1.1.1.42
   CO(2) + 2-oxoglutarate + NADPH <-> NADP(+) + isocitrate(3-)  (intracellular)
   Genes: Sinac_3090

11. 3-oxopropanoate:NADP+ oxidoreductase (CoA-malonylating), EC 1.2.1.-, 1.2.1.18, 1.2.1.75
   H(+) + malonyl-CoA(5-) + NADPH <-> CoA + 3-oxopropanoate + NADP(+)  (intracellular)
   Genes: Sinac_4745

12. 5,10-methylenetetrahydrofolate:NADP+ oxidoreductase, EC 1.5.1.5
   (6R)-5,10-methylenetetrahydrofolate + NADP(+) <-> (6R)-5,10-methenyltetrahydrofolate + NADPH  (intracellular)
   Genes: Sinac_3010

13. 5,10-Methenyltetrahydrofolate 5-hydrolase (decyclizing), EC 3.5.4.9, 6.3.4.3
   H2O + (6R)-5,10-methenyltetrahydrofolate <-> H(+) + 10-formyltetrahydrofolate(2-)  (intracellular)
   Genes: Sinac_3010

14. Formate:tetrahydrofolate ligase (ADP-forming), EC 3.5.4.9, 6.3.4.3
   ATP + formate + (6S)-5,6,7,8-tetrahydrofolate <-> 10-formyltetrahydrofolate(2-) + ADP + phosphate  (intracellular)
   Genes: Sinac_5837 or Sinac_1572 or Sinac_6724

15. citrate hydro-lyase (cis-aconitate-forming), EC 4.2.1.3, 4.2.1.4
   H2O + cis-aconitate(3-) <-> citrate  (intracellular)
   Genes: Sinac_6551

16. acetyl-CoA:oxaloacetate C-acetyltransferase [(pro-S)-carboxymethyl-forming, ADP-phosphorylating], EC 2.3.3.8, 4.1.3.6
   CoA + citrate + ATP <-> acetyl-CoA(4-) + oxaloacetate + ADP + phosphate  (intracellular)
   Genes: Sinac_2388 or Sinac_5364

17. Acetate:CoA ligase (AMP-forming), EC 6.2.1.1
   diphosphate(3-) + AMP + acetyl-CoA(4-) <-> CoA + acetate + ATP  (intracellular)
   Genes: Sinac_1689 or Sinac_2348

18. ATP:acetate phosphotransferase, EC 2.7.2.1, 2.7.2.15
   acetyl phosphate(2-) + ADP <-> acetate + ATP  (intracellular)
   Genes: Sinac_1771 or Sinac_2032 or Sinac_2785

19. Acetyl-CoA:acetyl-CoA C-acetyltransferase, EC 2.3.1.16, 2.3.1.9
   CoA + acetoacetyl-CoA(4-) <-> 2 acetyl-CoA(4-)  (intracellular)
   Genes: Sinac_6120

20. Acetyl-CoA:carbon-dioxide ligase (ADP-forming), EC 6.4.1.2
   H(+) + malonyl-CoA(5-) + ADP + phosphate <-> acetyl-CoA(4-) + ATP + bicarbonate  (intracellular)
   Genes: Sinac_1509 or Sinac_3208 or Sinac_3770 or Sinac_3771

21. Pyruvate:carbon-dioxide ligase (ADP-forming), EC 6.4.1.1
   pyruvate + ATP + bicarbonate <-> H(+) + oxaloacetate + ADP + phosphate  (intracellular)
   Genes: Sinac_5896

22. phosphate:oxaloacetate carboxy-lyase (adding phosphate;phosphoenolpyruvate-forming), EC 4.1.1.31
   H(+) + oxaloacetate + phosphate <-> CO(2) + H2O + phosphoenolpyruvate  (intracellular)
   Genes: Sinac_6599

23. 2-oxoglutarate:ferredoxin oxidoreductase (decarboxylating), EC 1.2.7.3
   2 H(+) + CO(2) + 2 reduced ferredoxin + succinyl-CoA(5-) <-> CoA + 2 oxidized ferredoxin + 2-oxoglutarate  (intracellular)
   Genes: Sinac_5038 or Sinac_5039 or Sinac_6536 or Sinac_6537 or Sinac_6538 or Sinac_6547

24. pyruvate:ferredoxin 2-oxidoreductase (CoA-acetylating), EC 1.2.7.-, 1.2.7.1
   H(+) + CO(2) + reduced ferredoxin + acetyl-CoA(4-) <-> CoA + oxidized ferredoxin + pyruvate  (intracellular)
   Genes: Sinac_6538 or Sinac_6547 or Sinac_6548 or Sinac_6549 or Sinac_6550

25. ATP:pyruvate,phosphate phosphotransferase, EC 2.7.9.1
   pyruvate + ATP + phosphate <-> H(+) + diphosphate(3-) + AMP + phosphoenolpyruvate  (intracellular)
   Genes: Sinac_6461

26. ATP:pyruvate,water phosphotransferase, EC 2.7.9.2
   H2O + pyruvate + ATP <-> 2 H(+) + AMP + phosphoenolpyruvate + phosphate  (intracellular)
   Genes: Sinac_7363

27. Methylmalonyl-CoA epimerase, EC 5.1.99.1
   (R)-methylmalonyl-CoA(5-) <-> (S)-methylmalonyl-CoA(5-)  (intracellular)
   Genes: Sinac_2478

28. 3-Hydroxypropionyl-CoA hydro-lyase, EC 4.2.1.116, 4.2.1.17
   H2O + acryloyl-CoA(4-) <-> 3-hydroxypropanoyl-CoA(4-)  (intracellular)
   Genes: Sinac_3405

Subsystem: Carbon fixation pathways in prokaryotes